EMBL GEMs Dermacoccus nishinomiyaensis M25: Alternate Carbon Metabolism
Organism: Dermacoccus nishinomiyaensis M25
56 reactions and 39 genes.
The model file names no subsystems; reactions are grouped by the subsystem or pathway that their identifiers have in BiGG, VMH, KEGG or MetaCyc, so a group may be only a fragment of its pathway.

1. N-Acetylneuraminate lyase, EC 4.1.3.3
   N-Acetylneuraminate => N-Acetyl-D-mannosamine + Pyruvate  (cytosol)

2. N-acetyl-D-mannosamine kinase, EC 2.7.1.60
   N-Acetyl-D-mannosamine + ATP => N-Acetyl-D-mannosamine 6-phosphate + ADP + H+  (cytosol)

3. N-acetylmannosamine 6-phosphate epimerase, EC 5.1.3.9
   N-Acetyl-D-mannosamine 6-phosphate <=> N-Acetyl-D-glucosamine 6-phosphate  (cytosol)

4. Alcohol dehydrogenase (methanol), EC 1.1.1.244
   Methanol + Nicotinamide adenine dinucleotide <=> Formaldehyde + H+ + Nicotinamide adenine dinucleotide - reduced  (cytosol)
   Genes: WP_038569862.1

5. Alcohol dehydrogenase (glycerol), EC 1.1.1.72
   D-Glyceraldehyde + H+ + Nicotinamide adenine dinucleotide - reduced <=> Glycerol + Nicotinamide adenine dinucleotide  (cytosol)
   Genes: WP_038569862.1

6. Glycerol kinase, EC 2.7.1.30
   ATP + Glycerol => ADP + Glycerol 3-phosphate + H+  (cytosol)
   Genes: WP_038570215.1

7. Glycerol-3-phosphatase, EC 3.1.3.21
   Glycerol 3-phosphate + H2O => Glycerol + Phosphate  (cytosol)
   Genes: WP_038567218.1

8. Alcohol dehydrogenase (butanol), EC 1.1.1, 1.1.1.-
   Nicotinamide adenine dinucleotide + Butanol <=> Butanal + H+ + Nicotinamide adenine dinucleotide - reduced  (cytosol)
   Genes: WP_038569862.1

9. Butyraldehyde:ferredoxin oxidoreductase
   Butanal + H2O + Ferredoxin (oxidized form 4:2) <=> Butyrate (n-C4:0) + 3 H+ + Ferredoxin (reduced form 4:2)  (cytosol)

10. Pyruvate synthase
   2-Oxobutanoate + Coenzyme A + Ferredoxin (oxidized form 4:2) <=> CO2 + H+ + Propanoyl-CoA + Ferredoxin (reduced form 4:2)  (cytosol)

11. Phosphate acetyltransferase, EC 2.3.1.8
   Phosphate + Propanoyl-CoA => Coenzyme A + Propanoyl phosphate  (cytosol)

12. Propionate kinase, EC 2.7.2.15
   ADP + Propanoyl phosphate <=> ATP + Propionate (n-C3:0)  (cytosol)
   Genes: WP_051805537.1 or WP_081873832.1

13. Aldehyde dehydrogenase (propanal, NADP)
   H2O + Nicotinamide adenine dinucleotide phosphate + Propanal => 2 H+ + Nicotinamide adenine dinucleotide phosphate - reduced + Propionate (n-C3:0)  (cytosol)
   Genes: WP_038566502.1

14. Allantoate amidohydrolase, EC 3.5.3.9
   Allantoate + 2 H+ + 2 H2O => CO2 + 2 Ammonium + (-)-Ureidoglycolate  (cytosol)
   Genes: WP_038567882.1

15. D(-)-tartrate dehydratase, EC 4.2.1.81
   D-tartrate => H2O + Oxaloacetate  (cytosol)
   Genes: WP_038567142.1

16. Galactokinase, EC 2.7.1.6
   ATP + D-Galactose <=> ADP + Alpha-D-Galactose 1-phosphate + H+  (cytosol)
   Genes: WP_038566590.1

17. Gluconokinase, EC 2.7.1.12
   ATP + D-Gluconate => 6-Phospho-D-gluconate + ADP + H+  (cytosol)
   Genes: WP_038571678.1

18. Glucuronate isomerase (D-glucuronate), EC 5.3.1.12
   D-Glucuronate <=> D-Fructuronate  (cytosol)

19. Mannonate oxidoreductase, EC 1.1.1.57
   D-Mannonate + Nicotinamide adenine dinucleotide <=> D-Fructuronate + H+ + Nicotinamide adenine dinucleotide - reduced  (cytosol)
   Genes: WP_038568572.1

20. Hexokinase (D-fructose:ATP), EC 2.7.1.4
   ATP + D-Fructose => ADP + D-Fructose 6-phosphate + H+  (cytosol)
   Genes: WP_038567151.1

21. Mannose-6-phosphate isomerase, EC 5.3.1.8
   D-Mannose 6-phosphate <=> D-Fructose 6-phosphate  (cytosol)
   Genes: WP_051805560.1 or WP_081873734.1

22. Ketoinositol reductase
   Myo-Inositol + Nicotinamide adenine dinucleotide phosphate <=> H+ + Nicotinamide adenine dinucleotide phosphate - reduced + 2-Inosose  (cytosol)
   Genes: WP_081873615.1

23. Lactaldehyde dehydrogenase, EC 1.2.1.22
   H2O + L-Lactaldehyde + Nicotinamide adenine dinucleotide => 2 H+ + L-Lactate + Nicotinamide adenine dinucleotide - reduced  (cytosol)
   Genes: WP_038566502.1

24. Lacaldehyde reductase (S-propane-1,2-diol forming), EC 1.1.1.77
   H+ + L-Lactaldehyde + Nicotinamide adenine dinucleotide - reduced <=> (S)-Propane-1,2-diol + Nicotinamide adenine dinucleotide  (cytosol)

25. Methylmalonyl-CoA mutase, EC 5.4.99.2
   Succinyl-CoA => (R)-Methylmalonyl-CoA  (cytosol)
   Genes: WP_038568003.1 or (DYE07_RS13710 and WP_038569026.1)

26. Methylmalonyl-CoA epimerase, EC 5.1.99.1
   (R)-Methylmalonyl-CoA <=> (S)-Methylmalonyl-CoA  (cytosol)
   Genes: WP_006945026.1 or mce

27. Methylmalonyl-CoA decarboxylase, EC 4.1.1.9
   H+ + (S)-Methylmalonyl-CoA => CO2 + Propanoyl-CoA  (cytosol)

28. D-mannonate hydrolyase, EC 4.2.1.8
   D-Mannonate => 2-Dehydro-3-deoxy-D-gluconate + H2O  (cytosol)

29. Phosphoglycolate phosphatase, EC 3.1.3.18
   2-Phosphoglycolate + H2O => Glycolate + Phosphate  (cytosol)
   Genes: WP_038568139.1 or DYE07_RS02165

30. Glycolate oxidase
   Glycolate + Ubiquinone-8 => Glyoxylate + Ubiquinol-8  (cytosol)
   Genes: WP_081873751.1

31. Glycolate oxidase
   Glycolate + Menaquinone 8 => Glyoxylate + Menaquinol 8  (cytosol)
   Genes: WP_081873751.1

32. Glycolate oxidase
   2-Demethylmenaquinone 8 + Glycolate => 2-Demethylmenaquinol 8 + Glyoxylate  (cytosol)
   Genes: WP_081873751.1

33. Phosphomannomutase, EC 5.4.2.8
   D-Mannose 1-phosphate <=> D-Mannose 6-phosphate  (cytosol)
   Genes: glmM or WP_038568949.1 or WP_038569018.1

34. Phosphopentomutase 2 (deoxyribose), EC 5.4.2.7
   2-Deoxy-D-ribose 1-phosphate <=> 2-Deoxy-D-ribose 5-phosphate  (cytosol)

35. Deoxyribose-phosphate aldolase, EC 4.1.2.4
   2-Deoxy-D-ribose 5-phosphate => Acetaldehyde + Glyceraldehyde 3-phosphate  (cytosol)
   Genes: deoC

36. Aldehyde dehydrogenase (acetaldehyde, NAD), EC 1.2.1.5
   Acetaldehyde + H2O + Nicotinamide adenine dinucleotide => Acetate + 2 H+ + Nicotinamide adenine dinucleotide - reduced  (cytosol)
   Genes: WP_038566502.1

37. Aldehyde dehydrogenase (acetaldehyde, NADP), EC 1.2.1.5
   Acetaldehyde + H2O + Nicotinamide adenine dinucleotide phosphate => Acetate + 2 H+ + Nicotinamide adenine dinucleotide phosphate - reduced  (cytosol)
   Genes: WP_038566502.1

38. Ribokinase, EC 2.7.1.15
   ATP + D-Ribose => ADP + H+ + Alpha-D-Ribose 5-phosphate  (cytosol)

39. Taurine dioxygenase, EC 1.14.11.17
   2-Oxoglutarate + O2 + Taurine => Aminoacetaldehyde + CO2 + H+ + Sulfite + Succinate  (cytosol)
   Genes: WP_051806354.1

40. UDPglucose 4-epimerase, EC 5.1.3.2
   UDPglucose <=> UDPgalactose  (cytosol)
   Genes: galE or WP_038568984.1 or WP_038569060.1

41. Xylose isomerase, EC 5.3.1.5
   D-Xylose <=> D-Xylulose  (cytosol)

42. Xylulokinase, EC 2.7.1.17
   ATP + D-Xylulose => ADP + H+ + D-Xylulose 5-phosphate  (cytosol)
   Genes: WP_038568568.1

43. Amylomaltase (maltotriose), EC 2.4.1.25
   Maltose + Maltotriose => D-Glucose + Maltotetraose  (cytosol)
   Genes: WP_038567961.1

44. Amylomaltase (maltotetraose), EC 2.4.1.25
   Maltose + Maltotetraose => D-Glucose + Maltopentaose  (cytosol)
   Genes: WP_038567961.1

45. Amylomaltase (maltopentaose), EC 2.4.1.25
   Maltose + Maltopentaose => D-Glucose + Maltohexaose  (cytosol)
   Genes: WP_038567961.1

46. Amylomaltase (maltohexaose), EC 2.4.1.25
   Maltose + Maltohexaose => D-Glucose + Maltoheptaose  (cytosol)
   Genes: WP_038567961.1

47. Maltodextrin phosphorylase (maltopentaose), EC 2.4.1.1
   Maltopentaose + Phosphate <=> D-Glucose 1-phosphate + Maltotetraose  (cytosol)

48. Phosphoglucomutase, EC 5.4.2.5
   D-Glucose 1-phosphate <=> D-Glucose 6-phosphate  (cytosol)
   Genes: glmM or WP_038567414.1 or WP_038569860.1

49. Alpha,alpha-trehalose-phosphate synthase (UDP-forming), EC 2.4.1.15
   D-Glucose 6-phosphate + UDPglucose => H+ + Alpha,alpha'-Trehalose 6-phosphate + UDP  (cytosol)
   Genes: WP_038569306.1

50. Trehalose-6-phosphate hydrolase, EC 3.2.1.93
   H2O + Alpha,alpha'-Trehalose 6-phosphate => D-Glucose 6-phosphate + D-Glucose  (cytosol)
   Genes: WP_038567421.1

51. Trehalose-phosphatase, EC 3.1.3.12
   H2O + Alpha,alpha'-Trehalose 6-phosphate => Phosphate + Trehalose  (cytosol)
   Genes: WP_081873832.1

52. Maltose trehalose isomerase, EC 5.4.99.16
   Trehalose <=> Maltose  (cytosol)
   Genes: WP_038567419.1

53. Maltodextrin glucosidase (maltotetraose)
   H2O + Maltotetraose => D-Glucose + Maltotriose  (cytosol)

54. Maltodextrin glucosidase (maltotriose), EC 3.2.1.20
   H2O + Maltotriose => D-Glucose + Maltose  (cytosol)

55. Formyl-CoA Transferase, EC 2.8.3.16
   Formyl-CoA + Oxalate <=> Formate + Oxalyl-CoA  (cytosol)
   Genes: WP_038569755.1

56. Oxalyl-CoA decarboxylase, EC 4.1.1.8
   H+ + Oxalyl-CoA => CO2 + Formyl-CoA  (cytosol)

Genes: WP_038569862.1, WP_038566502.1, WP_038567882.1, WP_038567961.1, deoC, WP_038567142.1, WP_038569755.1, WP_038567218.1, WP_038566590.1, WP_081873751.1, WP_038570215.1, WP_038571678.1, WP_038567151.1, WP_081873615.1, WP_051805560.1, WP_081873734.1, WP_038568572.1, WP_006945026.1, mce, WP_038568003.1, DYE07_RS13710, WP_038569026.1, WP_038567419.1, WP_038568139.1, DYE07_RS02165, glmM, WP_038567414.1, WP_038569860.1, WP_038568949.1, WP_038569018.1, WP_051805537.1, WP_081873832.1, WP_051806354.1, WP_038567421.1, WP_038569306.1, galE, WP_038568984.1, WP_038569060.1, WP_038568568.1